Leptolyngbya_sp.O-77 (paromita98/RECONSTRUCTION-OF-GENOME-SCALE-METABOLIC-MODEL): glycogen biosynthesis III (from alpha-maltose 1-phosphate)
Organism: an organism or community that the file does not name
7 reactions and 2 genes.

- Glucose-1-phosphate <-> D-glucose-6-phosphate in the cytosol. alpha-D-Glucose 1-phosphate 1,6-phosphomutase (EC 5.4.2.2, 2.7.5.1), encoded by NZ_AP017367_1_5402901_5401276. KEGG R08639; MetaNetX MNXR102548.
- Ribose 1-phosphate <-> ribose-5-phosphate in the cytosol. D-Ribose 1,5-phosphomutase (EC 5.4.2.2, 2.7.5.1), encoded by NZ_AP017367_1_5402901_5401276. MetaNetX MNXR106810.
- alpha-D-Hexose 1-phosphate <-> alpha-D-Hexose 6-phosphate in the cytosol. alpha-D-Hexose 1-phosphate 1,6-phosphomutase (EC 5.4.2.2, 2.7.5.1), encoded by NZ_AP017367_1_5402901_5401276. KEGG R03319; MetaNetX MNXR108091.
- branching glycogen -> Glycogen in the cytosol. 1,4-alpha-glucan branching enzyme (glycogen -> bglycogen) (EC 2.4.1.18), encoded by NZ_AP017367_1_273839_276073.
- Amylose <-> Glycogen in the cytosol. 1,4-alpha-glucan branching enzyme (EC 2.4.1.18), encoded by NZ_AP017367_1_273839_276073.
- Glucose-1-phosphate <-> beta-D-Glucose 6-phosphate in the cytosol. alpha-D-glucose 1,6-phosphomutase (EC 5.4.2.2, 2.7.5.1), encoded by NZ_AP017367_1_5402901_5401276.
- Ribose 1-phosphate <-> alpha-D-Ribose 5-phosphate in the cytosol. D-Ribose 1,5-phosphomutase (EC 5.4.2.2, 2.7.5.1), encoded by NZ_AP017367_1_5402901_5401276.

Genes: NZ_AP017367_1_5402901_5401276, NZ_AP017367_1_273839_276073